AMINOSUGAR METABOLISM in an organism or community that the file does not name
Subsystem of reduced_model_ZeLa_P4_Bio144 (LewisLabUCSD/iCHO3K), a genome-scale metabolic model of an organism or community that the file does not name. It holds 25 reactions and 26 genes.

reaction | equation | compartment | EC | gene rule | PMID
r1375: Transport reaction | chitobiose [extracellular space] => chitobiose [lysosome] | several | - | - | -
r0013: beta-N-acetylhexosaminidase | chitobiose + h2o => 2 n-acetyl-d-glucosamine | lysosome | 3.2.1.52 | (Hexa and LOC100756663) or (Hexa and LOC100766960) or (Hexa and LOC100756951) | -
ACGALK: N-acetylgalactosamine kinase | atp c10h12n5o13p3 + n-acetyl-d-galactosamine => proton + adp c10h12n5o10p2 + n-acetyl-d-galactosamine 1-phosphate | cytosol | 2.7.1.157, 2.7.1.162 | Galk2 | -
UAGALDP: UDP-N-acetylgalactosamine diphosphorylase | proton + Uridine 5'-triphosphate + n-acetyl-d-galactosamine 1-phosphate => diphosphate + udp-n-acetyl-d-galactosamine | cytosol | 2.7.7.83 | Uap1 or Uap1l1 | -
UAG4E: UDP-N-acetylglucosamine 4-epimerase | udp-n-acetyl-d-glucosamine <=> udp-n-acetyl-d-galactosamine | cytosol | 5.1.3.2, 5.1.3.7 | Gale or LOC100759306 | -
ACGALK2: N-acetylgalactosamine kinase (ITP) | itp c10h11n4o14p3 + n-acetyl-d-galactosamine => proton + idp c10h11n4o11p2 + n-acetyl-d-galactosamine 1-phosphate | cytosol | - | Galk2 | -
ACGAMK: N-acetylglucosamine kinase | atp c10h12n5o13p3 + n-acetyl-d-glucosamine => proton + adp c10h12n5o10p2 + n-acetyl-d-glucosamine 6-phosphate | cytosol | 2.7.1.59 | Nagk | -
ACGAMPM: phosphoacetylglucosamine mutase | n-acetyl-d-glucosamine 6-phosphate <=> n-acetyl-d-glucosamine 1-phosphate | cytosol | 5.4.2.3 | Pgm3 | -
UAGDP: UDP-N-acetylglucosamine diphosphorylase | proton + Uridine 5'-triphosphate + n-acetyl-d-glucosamine 1-phosphate => diphosphate + udp-n-acetyl-d-glucosamine | cytosol | 2.7.7.23 | Uap1 or Uap1l1 | -
UAG2EMAi: UDP-N-acetyl-D-glucosamine 2-epimerase (Hydrolysis) | h2o + udp-n-acetyl-d-glucosamine => proton + udp c9h11n2o12p2 + n-acetyl-d-mannosamine | cytosol | - | Gne | -
AMANK: N-acetyl-D-mannosamine kinase | atp c10h12n5o13p3 + n-acetyl-d-mannosamine => proton + adp c10h12n5o10p2 + n-acetyl-d-mannosamine 6-phosphate | cytosol | 2.7.1.60 | Gne or Nagk | -
ACNAM9PL: N-Acetylneuraminate 9-phosphate pyruvate-lyase (pyruvate-phosphorylating) | h2o + phosphoenolpyruvate + n-acetyl-d-mannosamine 6-phosphate => phosphate + n-acetylneuraminate 9-phosphate | cytosol | 2.5.1.57 | Nans | -
ACNAMPH: N-Acetylneuraminate 9-phosphate phosphohydrolase | h2o + n-acetylneuraminate 9-phosphate => phosphate + n-acetylneuraminate | cytosol | 3.1.3.29 | Nanp | -
CMPSAS: CMP sialic acid synthase | ctp c9h12n3o14p3 + n-acetylneuraminate => diphosphate + cmp-n-acetylneuraminate | cytosol | - | Cmas | -
AGDC: N-acetylglucosamine-6-phosphate deacetylase | h2o + n-acetyl-d-glucosamine 6-phosphate => acetate + d-glucosamine 6-phosphate | cytosol | 3.5.1.25 | Amdhd2 | -
ACGAM6PSi: N-acetylglucosamine-6-phosphate synthase | acetyl-coa + d-glucosamine 6-phosphate => proton + coenzyme a + n-acetyl-d-glucosamine 6-phosphate | cytosol | - | Gnpnat1 | -
G6PDA: glucosamine-6-phosphate deaminase | h2o + d-glucosamine 6-phosphate => ammonium + d-fructose 6-phosphate | cytosol | 3.5.99.6 | Gnpda2 or Gnpda1 | -
ACNAM9PL2: N-Acetylneuraminate 9-phosphate pyruvate-lyase (pyruvate-phosphorylating) | h2o + phosphoenolpyruvate + d-mannose 6-phosphate => phosphate + 2-keto-3-deoxy-d-glycero-d-galactononic acid 9-phosphate | cytosol | - | Nans | -
KDNH: 2-keto-3deoxy-D-glycero-D-galactononic acid phosphohydrolase | h2o + 2-keto-3-deoxy-d-glycero-d-galactononic acid 9-phosphate => phosphate + 2-keto-3-deoxy-d-glycero-d-galactononic acid | cytosol | - | - | -
CMPSASn: CMP sialic acid synthase, nuclear | n-acetylneuraminate + ctp c9h12n3o14p3 => diphosphate + cmp-n-acetylneuraminate | nucleus | 2.7.7.43 | Cmas | -
HEX10: hexokinase (D-glucosamine:ATP) | atp c10h12n5o13p3 + d-glucosamine => proton + adp c10h12n5o10p2 + d-glucosamine 6-phosphate | cytosol | 2.7.1.1, 2.7.1.8 | Gck or Hk1 or Hk2 or Hk3 or Hkdc1 | -
HMR_4124: UDP-D-Glucuronate Carboxy-Lyase (UDP-D-Xylose-Forming) | proton + udp-d-glucuronate => co2 + udp-d-xylose | endoplasmic reticulum | - | Uxs1 | -
r0363: Glycolysis / Glyconeogenesis EC:2.7.1.1 | itp c10h11n4o14p3 + d-glucosamine => proton + idp c10h11n4o11p2 + d-glucosamine 6-phosphate | cytosol | 2.7.1.1 | Hk1 or Hk2 or Hk3 | -
r0364: Glycolysis / Glyconeogenesis EC:2.7.1.1 | datp c10h12n5o12p3 + d-glucosamine => proton + dadp c10h12n5o9p2 + d-glucosamine 6-phosphate | cytosol | 2.7.1.1 | Hk1 or Hk2 or Hk3 | -
r0782: GDP-L-fucose:NADP+ 4-oxidoreductase (3,5-epimerizing) Fructose and mannose metabolism EC:1.1.1.271 | proton + nicotinamide adenine dinucleotide - reduced + gdp-4-dehydro-6-deoxy-d-mannose => nicotinamide adenine dinucleotide + gdp-l-fucose | cytosol | 1.1.1.271 | Gfus | -